Brucella_melitensis_16M_SEED_model (yw595/SEED): Protocatechuate branch of beta-ketoadipate pathway
Organism: Brucella melitensis
3 reactions and 4 genes.

1. 4-Carboxymuconolactone carboxy-lyase (rxn02483), EC 4.1.1.44
   H+ + 4-Carboxymuconolactone => CO2 + 3-oxoadipate-enol-lactone  (cytosol)
   Genes: peg.2697

2. Protocatechuate:oxygen 3,4-oxidoreductase (decyclizing) (rxn01192), EC 1.13.11.3
   O2 + Protocatechuate => 2 H+ + 3-Carboxy-cis,cis-muconate  (cytosol)
   Genes: peg.2695 and peg.2696

3. 2-Carboxy-2,5-dihydro-5-oxofuran-2-acetate lyase (decyclizing) (rxn02369), EC 5.5.1.2
   4-Carboxymuconolactone <=> H+ + 3-Carboxy-cis,cis-muconate  (cytosol)
   Genes: peg.2694